Generated by homology with MetaCyc database (JunGeng/Microbiota-D3): S-adenosyl-L-methionine cycle I
Organism: Haemophilus haemolyticus
3 reactions and 3 genes.

1. S-adenosylhomocysteine nucleosidase, EC 3.2.2.9
   S-adenosyl-L-homocysteine + H2O => adenine + S-ribosyl-L-homocysteine  (system)
   Genes: WP_005646574.1

2. S-ribosylhomocysteine lyase, EC 4.4.1.21
   S-ribosyl-L-homocysteine => autoinducer 2 + L-homocysteine  (system)
   Genes: WP_005644433.1

3. cobalamin-independent homocysteine transmethylase;cobalamin-independent methionine synthase;5-methyltetrahydropteroyltriglutamate:homocysteine S-methyltransferase;homocysteine methyltransferase, EC 2.1.1.14
   5-methyltetrahydropteroyl tri-L-glutamate + L-homocysteine <=> tetrahydropteroyl tri-L-glutamate + L-methionine  (system)
   Genes: WP_005645441.1